Pathway: Metabolic pathways - Mycolicibacterium sarraceniae (part 5 of 9)
KEGG pathway msar01100
Organism: Mycolicibacterium sarraceniae (Prokaryotes > Bacteria > Actinomycetota > Mycolicibacterium)
Projected from a reference pathway through KEGG orthologs, so not all of it need apply to this organism.

Heme biosynthesis, plants and bacteria, glutamate => heme (module M00121, partly present):
Step 3: (S)-4-Amino-5-oxopentanoate <=> 5-Aminolevulinate. Reaction R02272 (MSAR_14540, hemL, MSAR_26410), as in step 2 of module M00926.
Step 4: 5-Aminolevulinate <=> Porphobilinogen. Reaction R00036 (hemB), as in step 3 of module M00926.
Step 5: Porphobilinogen <=> Hydroxymethylbilane. Reaction R00084 (hemC), as in step 4 of module M00926.
Step 6: Hydroxymethylbilane <=> Uroporphyrinogen III. Reaction R03165 (hemD), as in step 5 of module M00926.
Step 7: Uroporphyrinogen III <=> Coproporphyrinogen III. Reaction R03197 (hemE), as in step 6 of module M00926.
Step 8: Coproporphyrinogen III <=> Protoporphyrinogen IX. Reaction R03220 or R06895. No gene is listed for this step.
Step 9: Protoporphyrinogen IX <=> Protoporphyrin. Protoporphyrinogen IX + 3 Oxygen <=> Protoporphyrin + 3 Hydrogen peroxide (R03222, EC 1.3.3.4). Catalysed by protoporphyrinogen/coproporphyrinogen III oxidase: hemG.
Step 10: Protoporphyrin <=> Heme. Protoporphyrin + Fe2+ <=> Heme + 2 H+ (R00310, EC 4.98.1.1). Catalysed by protoporphyrin/coproporphyrin ferrochelatase: hemH.

Riboflavin biosynthesis, plants and bacteria, GTP => riboflavin/FMN/FAD (module M00125, partly present):
Step 1: GTP <=> 2,5-Diamino-6-(5-phospho-D-ribosylamino)pyrimidin-4(3H)-one. GTP + 4 H2O <=> Formate + 2,5-Diamino-6-(5-phospho-D-ribosylamino)pyrimidin-4(3H)-one + 2 Orthophosphate (R00425, EC 3.5.4.25). Catalysed by 3,4-dihydroxy 2-butanone 4-phosphate synthase / GTP cyclohydrolase II: ribAB (MSAR_44420).
Step 2: 2,5-Diamino-6-(5-phospho-D-ribosylamino)pyrimidin-4(3H)-one <=> 5-Amino-6-(5'-phosphoribosylamino)uracil. 2,5-Diamino-6-(5-phospho-D-ribosylamino)pyrimidin-4(3H)-one + H2O <=> 5-Amino-6-(5'-phosphoribosylamino)uracil + Ammonia (R03459, EC 3.5.4.26). Catalysed by diaminohydroxyphosphoribosylaminopyrimidine deaminase / 5-amino-6-(5-phosphoribosylamino)uracil reductase: ribD (MSAR_44520).
Step 3: 5-Amino-6-(5'-phosphoribosylamino)uracil <=> 5-Amino-6-(5'-phospho-D-ribitylamino)uracil. 5-Amino-6-(5'-phospho-D-ribitylamino)uracil + NADP+ <=> 5-Amino-6-(5'-phosphoribosylamino)uracil + NADPH + H+ (R03458, EC 1.1.1.193). Catalysed by diaminohydroxyphosphoribosylaminopyrimidine deaminase / 5-amino-6-(5-phosphoribosylamino)uracil reductase: ribD.
Step 4: 5-Amino-6-(5'-phospho-D-ribitylamino)uracil <=> 5-Amino-6-(1-D-ribitylamino)uracil. Reaction R07280. No gene is listed for this step.
Step 5: New starting compound: D-Ribulose 5-phosphate <=> L-3,4-Dihydroxybutan-2-one 4-phosphate. D-Ribulose 5-phosphate <=> L-3,4-Dihydroxybutan-2-one 4-phosphate + Formate (R07281, EC 4.1.99.12). Catalysed by 3,4-dihydroxy 2-butanone 4-phosphate synthase / GTP cyclohydrolase II: ribAB.
Step 6: 5-Amino-6-(1-D-ribitylamino)uracil + L-3,4-Dihydroxybutan-2-one 4-phosphate <=> 6,7-Dimethyl-8-(D-ribityl)lumazine. 5-Amino-6-(1-D-ribitylamino)uracil + L-3,4-Dihydroxybutan-2-one 4-phosphate <=> 6,7-Dimethyl-8-(D-ribityl)lumazine + 2 H2O + Orthophosphate (R04457, EC 2.5.1.78). Catalysed by 6,7-dimethyl-8-ribityllumazine synthase: ribH (MSAR_44410).
Step 7: 6,7-Dimethyl-8-(D-ribityl)lumazine <=> Riboflavin. 2 6,7-Dimethyl-8-(D-ribityl)lumazine <=> Riboflavin + 5-Amino-6-(1-D-ribitylamino)uracil (R00066, EC 2.5.1.9). Catalysed by riboflavin synthase: ribE (MSAR_44490).
Step 8: Riboflavin <=> FMN. ATP + Riboflavin <=> ADP + FMN (R00549, EC 2.7.1.26). Catalysed by riboflavin kinase / FMN adenylyltransferase: ribF (MSAR_32590).
Step 9: FMN <=> FAD. ATP + FMN <=> Diphosphate + FAD (R00161, EC 2.7.7.2). Catalysed by riboflavin kinase / FMN adenylyltransferase: ribF.

Leucine degradation, leucine => acetoacetate + acetyl-CoA (module M00036, partly present):
Step 1: L-Leucine <=> 4-Methyl-2-oxopentanoate. L-Leucine + 2-Oxoglutarate <=> 4-Methyl-2-oxopentanoate + L-Glutamate (R01090, EC 2.6.1.42). Catalysed by branched-chain amino acid aminotransferase: ilvE, MSAR_48110.
Step 2: 4-Methyl-2-oxopentanoate + Enzyme N6-(lipoyl)lysine => [Dihydrolipoyllysine-residue (2-methylpropanoyl)transferase] S-(3-methylbutanoyl)dihydrolipoyllysine. 4-Methyl-2-oxopentanoate + Thiamin diphosphate <=> 3-Methyl-1-hydroxybutyl-ThPP + CO2 (R07601, EC 1.2.4.4). Catalysed by 2-oxoisovalerate dehydrogenase E1 component subunit alpha: MSAR_47580; 2-oxoisovalerate dehydrogenase E1 component subunit beta: MSAR_47570. Then: 3-Methyl-1-hydroxybutyl-ThPP + Enzyme N6-(lipoyl)lysine <=> [Dihydrolipoyllysine-residue (2-methylpropanoyl)transferase] S-(3-methylbutanoyl)dihydrolipoyllysine + Thiamin diphosphate (R07602, EC 1.2.4.4). Catalysed by 2-oxoisovalerate dehydrogenase E1 component subunit alpha: MSAR_47580; 2-oxoisovalerate dehydrogenase E1 component subunit beta: MSAR_47570.
Step 3: [Dihydrolipoyllysine-residue (2-methylpropanoyl)transferase] S-(3-methylbutanoyl)dihydrolipoyllysine <=> 3-Methylbutanoyl-CoA + Enzyme N6-(dihydrolipoyl)lysine. 3-Methylbutanoyl-CoA + Enzyme N6-(dihydrolipoyl)lysine <=> CoA + [Dihydrolipoyllysine-residue (2-methylpropanoyl)transferase] S-(3-methylbutanoyl)dihydrolipoyllysine (R04097, EC 2.3.1.168). Catalysed by 2-oxoisovalerate dehydrogenase E2 component (dihydrolipoyl transacylase): MSAR_47560.
Step 4: Enzyme N6-(dihydrolipoyl)lysine <=> Enzyme N6-(lipoyl)lysine. Reaction R07618 (lpdA), as in step 6 of module M00009.
Step 5: From the product of step 3: 3-Methylbutanoyl-CoA <=> 3-Methylcrotonyl-CoA. 3-Methylbutanoyl-CoA + FAD <=> 3-Methylcrotonyl-CoA + FADH2 (R04095, EC 1.3.8.7). Catalysed by acyl-CoA dehydrogenase: MSAR_02240, MSAR_02320, fadE13, MSAR_13070, MSAR_13210, fadE1, MSAR_17750, MSAR_18630, acd_2, MSAR_26330, MSAR_30790, MSAR_45080.
Step 6: 3-Methylcrotonyl-CoA <=> 3-Methylglutaconyl-CoA. ATP + 3-Methylcrotonyl-CoA + HCO3- <=> ADP + Orthophosphate + 3-Methylglutaconyl-CoA (R04138, EC 6.4.1.4). Catalysed by 3-methylcrotonyl-CoA carboxylase alpha subunit: MSAR_47620; 3-methylcrotonyl-CoA carboxylase beta subunit: MSAR_47630.
Step 7: 3-Methylglutaconyl-CoA <=> (S)-3-Hydroxy-3-methylglutaryl-CoA. Reaction R02085. No gene is listed for this step.
Step 8: (S)-3-Hydroxy-3-methylglutaryl-CoA <=> Acetoacetate. (S)-3-Hydroxy-3-methylglutaryl-CoA <=> Acetyl-CoA + Acetoacetate (R01360, EC 4.1.3.4). Catalysed by hydroxymethylglutaryl-CoA lyase: MSAR_02290.

Menaquinone biosynthesis, chorismate (+ polyprenyl-PP) => menaquinol (module M00116, partly present):
Step 1: Chorismate <=> Isochorismate (R01717, EC 5.4.4.2). Catalysed by isochorismate synthase: MSAR_03560.
Step 2: Isochorismate <=> 2-Succinyl-5-enolpyruvyl-6-hydroxy-3-cyclohexene-1-carboxylate. Isochorismate + 2-Oxoglutarate <=> 2-Succinyl-5-enolpyruvyl-6-hydroxy-3-cyclohexene-1-carboxylate + CO2 (R08165, EC 2.2.1.9). Catalysed by 2-succinyl-5-enolpyruvyl-6-hydroxy-3-cyclohexene-1-carboxylate synthase: menD (MSAR_23770).
Step 3: 2-Succinyl-5-enolpyruvyl-6-hydroxy-3-cyclohexene-1-carboxylate <=> (1R,6R)-6-Hydroxy-2-succinylcyclohexa-2,4-diene-1-carboxylate. Reaction R08166. No gene is listed for this step.
Step 4: (1R,6R)-6-Hydroxy-2-succinylcyclohexa-2,4-diene-1-carboxylate <=> 2-Succinylbenzoate. 2-Succinylbenzoate + H2O <=> (1R,6R)-6-Hydroxy-2-succinylcyclohexa-2,4-diene-1-carboxylate (R04031, EC 4.2.1.113). Catalysed by o-succinylbenzoate synthase: menC_1 (MSAR_23720), menC_2 (MSAR_40340).
Step 5: 2-Succinylbenzoate <=> 2-Succinylbenzoyl-CoA. ATP + 2-Succinylbenzoate + CoA <=> AMP + Diphosphate + 2-Succinylbenzoyl-CoA (R04030, EC 6.2.1.26). Catalysed by o-succinylbenzoate---CoA ligase: menE (MSAR_23570).
Step 6: 2-Succinylbenzoyl-CoA <=> 1,4-Dihydroxy-2-naphthoyl-CoA. 2-Succinylbenzoyl-CoA <=> 1,4-Dihydroxy-2-naphthoyl-CoA + H2O (R07263, EC 4.1.3.36). Catalysed by naphthoate synthase: menB (MSAR_23640).
Step 7: 1,4-Dihydroxy-2-naphthoyl-CoA <=> 1,4-Dihydroxy-2-naphthoate. 1,4-Dihydroxy-2-naphthoyl-CoA + H2O <=> 1,4-Dihydroxy-2-naphthoate + CoA (R07262, EC 3.1.2.28). Catalysed by 1,4-dihydroxy-2-naphthoyl-CoA hydrolase: MSAR_16430, MSAR_39090.
Step 8: 1,4-Dihydroxy-2-naphthoate + all-trans-Polyprenyl diphosphate <=> Demethylmenaquinol. all-trans-Polyprenyl diphosphate + 1,4-Dihydroxy-2-naphthoate <=> Demethylmenaquinol + Diphosphate + CO2 (R10757, EC 2.5.1.74). Catalysed by 1,4-dihydroxy-2-naphthoate polyprenyltransferase: menA (MSAR_23450).
Step 9: Demethylmenaquinol <=> Menaquinol. Demethylmenaquinol + S-Adenosyl-L-methionine <=> Menaquinol + S-Adenosyl-L-homocysteine (R09736, EC 2.1.1.163). Catalysed by demethylmenaquinone methyltransferase / 2-methoxy-6-polyprenyl-1,4-benzoquinol methylase: menG (MSAR_23810).

De novo pyrimidine biosynthesis, glutamine (+ PRPP) => UMP (module M00051, partly present):
Step 1: L-Glutamine <=> Carbamoyl phosphate. Reaction R00575 (carB, carA), as in step 2 of module M00978.
Step 2: Carbamoyl phosphate <=> N-Carbamoyl-L-aspartate. Carbamoyl phosphate + L-Aspartate <=> Orthophosphate + N-Carbamoyl-L-aspartate (R01397, EC 2.1.3.2). Catalysed by aspartate carbamoyltransferase catalytic subunit: pyrB (MSAR_44860).
Step 3: N-Carbamoyl-L-aspartate <=> (S)-Dihydroorotate. (S)-Dihydroorotate + H2O <=> N-Carbamoyl-L-aspartate (R01993, EC 3.5.2.3). Catalysed by dihydroorotase: pyrC (MSAR_44850).
Step 4: (S)-Dihydroorotate <=> Orotate. (S)-Dihydroorotate + Quinone <=> Orotate + Hydroquinone (R01868, EC 1.3.5.2). Catalysed by dihydroorotate dehydrogenase: pyrD (MSAR_37240).
Step 5: Orotate + 5-Phospho-alpha-D-ribose 1-diphosphate <=> Orotidine 5'-phosphate. Orotidine 5'-phosphate + Diphosphate <=> Orotate + 5-Phospho-alpha-D-ribose 1-diphosphate (R01870, EC 2.4.2.10). Catalysed by orotate phosphoribosyltransferase: pyrE (MSAR_21230).
Step 6: Orotidine 5'-phosphate <=> UMP. Orotidine 5'-phosphate <=> UMP + CO2 (R00965, EC 4.1.1.23). Catalysed by orotidine-5'-phosphate decarboxylase: pyrF (MSAR_44810).

F420 biosynthesis, archaea (module M00378, partly present):
Step 1: 5-Amino-6-(1-D-ribitylamino)uracil <=> 5-Amino-5-(4-hydroxybenzyl)-6-(D-ribitylimino)-5,6-dihydrouracil. 5-Amino-6-(1-D-ribitylamino)uracil + L-Tyrosine + S-Adenosyl-L-methionine <=> 5-Amino-5-(4-hydroxybenzyl)-6-(D-ribitylimino)-5,6-dihydrouracil + Iminoglycine + L-Methionine + 5'-Deoxyadenosine (R12161, EC 2.5.1.147). Catalysed by FO synthase: fbiC (MSAR_27780).
Step 2: 5-Amino-5-(4-hydroxybenzyl)-6-(D-ribitylimino)-5,6-dihydrouracil <=> 7,8-Didemethyl-8-hydroxy-5-deazariboflavin. 5-Amino-5-(4-hydroxybenzyl)-6-(D-ribitylimino)-5,6-dihydrouracil + S-Adenosyl-L-methionine <=> 7,8-Didemethyl-8-hydroxy-5-deazariboflavin + Ammonia + L-Methionine + 5'-Deoxyadenosine (R12162, EC 4.3.1.32). Catalysed by FO synthase: fbiC.
Step 3: New starting compound: (2S)-2-Phospholactate <=> (2S)-Lactyl-2-diphospho-5'-guanosine. (2S)-2-Phospholactate + GTP <=> (2S)-Lactyl-2-diphospho-5'-guanosine + Diphosphate (R09397, EC 2.7.7.68). Catalysed by 2-phospho-L-lactate/phosphoenolpyruvate guanylyltransferase: cofC (MSAR_48590).
Step 4: (2S)-Lactyl-2-diphospho-5'-guanosine + 7,8-Didemethyl-8-hydroxy-5-deazariboflavin <=> Coenzyme F420-0. 7,8-Didemethyl-8-hydroxy-5-deazariboflavin + (2S)-Lactyl-2-diphospho-5'-guanosine <=> Coenzyme F420-0 + GMP (R09398, EC 2.7.8.28). Catalysed by LPPG:FO 2-phospho-L-lactate transferase: cofD (MSAR_04240).
Step 5: Coenzyme F420-0 <=> Coenzyme F420-1. Coenzyme F420-0 + GTP + L-Glutamate <=> Coenzyme F420-1 + GDP + Orthophosphate (R09399, EC 6.3.2.31). Catalysed by dehydro coenzyme F420 reductase / coenzyme F420-0:L-glutamate ligase / coenzyme F420-1:gamma-L-glutamate ligase: fbiB (MSAR_04250).
Step 6: Coenzyme F420-1 <=> Coenzyme F420. Coenzyme F420-1 + GTP + L-Glutamate <=> Coenzyme F420 + GDP + Orthophosphate (R09400, EC 6.3.2.34). Catalysed by dehydro coenzyme F420 reductase / coenzyme F420-0:L-glutamate ligase / coenzyme F420-1:gamma-L-glutamate ligase: fbiB.

Thiamine biosynthesis, prokaryotes, AIR (+ DXP/glycine) => TMP/TPP (module M00895, partly present):
Step 1: Sulfur-carrier protein <=> Adenylyl-[sulfur-carrier protein]. Reaction R07459. No gene is listed for this step.
Step 2: Adenylyl-[sulfur-carrier protein] <=> Thiocarboxy-[sulfur-carrier protein]. Reaction R07461. No gene is listed for this step.
Step 3: New starting compound: Glycine <=> Iminoglycine. Glycine + Oxygen <=> Iminoglycine + Hydrogen peroxide (R07463, EC 1.4.3.19). Catalysed by glycine oxidase: thiO (MSAR_21780).
Step 4: 1-Deoxy-D-xylulose 5-phosphate + Iminoglycine + Thiocarboxy-[sulfur-carrier protein] <=> 2-[(2R,5Z)-2-Carboxy-4-methylthiazol-5(2H)-ylidene]ethyl phosphate. 1-Deoxy-D-xylulose 5-phosphate + Iminoglycine + Thiocarboxy-[sulfur-carrier protein] <=> 2-[(2R,5Z)-2-Carboxy-4-methylthiazol-5(2H)-ylidene]ethyl phosphate + Sulfur-carrier protein + 2 H2O (R10247, EC 2.8.1.10). Catalysed by thiazole synthase: thiG (MSAR_21800).
Step 5: 2-[(2R,5Z)-2-Carboxy-4-methylthiazol-5(2H)-ylidene]ethyl phosphate <=> 2-(2-Carboxy-4-methylthiazol-5-yl)ethyl phosphate. Reaction R09977. No gene is listed for this step.
Step 6: New starting compound: Aminoimidazole ribotide <=> 4-Amino-2-methyl-5-(phosphooxymethyl)pyrimidine. Aminoimidazole ribotide + S-Adenosyl-L-methionine <=> 4-Amino-2-methyl-5-(phosphooxymethyl)pyrimidine + 5'-Deoxyadenosine + L-Methionine + Formate + CO (R03472, EC 4.1.99.17). Catalysed by phosphomethylpyrimidine synthase: thiC (MSAR_21910).
Step 7: 4-Amino-2-methyl-5-(phosphooxymethyl)pyrimidine <=> 4-Amino-5-hydroxymethyl-2-methylpyrimidine diphosphate. ATP + 4-Amino-2-methyl-5-(phosphooxymethyl)pyrimidine <=> ADP + 4-Amino-5-hydroxymethyl-2-methylpyrimidine diphosphate (R04509, EC 2.7.4.7). Catalysed by hydroxymethylpyrimidine/phosphomethylpyrimidine kinase: thiD (MSAR_21900).
Step 8: 4-Amino-5-hydroxymethyl-2-methylpyrimidine diphosphate + 2-(2-Carboxy-4-methylthiazol-5-yl)ethyl phosphate <=> Thiamin monophosphate. 4-Amino-5-hydroxymethyl-2-methylpyrimidine diphosphate + 2-(2-Carboxy-4-methylthiazol-5-yl)ethyl phosphate <=> Thiamin monophosphate + Diphosphate + CO2 (R10712, EC 2.5.1.3). Catalysed by thiamine-phosphate pyrophosphorylase: thiE (MSAR_21770).
Step 9: Thiamin monophosphate <=> Thiamin diphosphate. ATP + Thiamin monophosphate <=> ADP + Thiamin diphosphate (R00617, EC 2.7.4.16). Catalysed by thiamine-monophosphate kinase: thiL (MSAR_48530).

Tryptophan biosynthesis, chorismate => tryptophan (module M00023, partly present):
Step 1: Chorismate <=> Anthranilate. Chorismate + Ammonia <=> Anthranilate + Pyruvate + H2O (R00985, EC 4.1.3.27). Catalysed by anthranilate synthase component I: trpE (MSAR_43290). Alternatively: Chorismate + L-Glutamine <=> Anthranilate + Pyruvate + L-Glutamate (R00986, EC 4.1.3.27). Catalysed by anthranilate synthase component I: trpE.
Step 2: Anthranilate <=> N-(5-Phospho-D-ribosyl)anthranilate. Reaction R01073. No gene is listed for this step.
Step 3: N-(5-Phospho-D-ribosyl)anthranilate <=> 1-(2-Carboxyphenylamino)-1-deoxy-D-ribulose 5-phosphate (R03509, EC 5.3.1.24). Catalysed by phosphoribosyl isomerase A: priA_1.
Step 4: 1-(2-Carboxyphenylamino)-1-deoxy-D-ribulose 5-phosphate <=> Indoleglycerol phosphate. 1-(2-Carboxyphenylamino)-1-deoxy-D-ribulose 5-phosphate <=> Indoleglycerol phosphate + CO2 + H2O (R03508, EC 4.1.1.48). Catalysed by indole-3-glycerol phosphate synthase: trpC (MSAR_43270).
Step 5: Indoleglycerol phosphate <=> L-Tryptophan. L-Serine + Indoleglycerol phosphate <=> L-Tryptophan + D-Glyceraldehyde 3-phosphate + H2O (R02722, EC 4.2.1.20). Catalysed by tryptophan synthase alpha chain: trpA (MSAR_43250); tryptophan synthase beta chain: trpB (MSAR_43260).

Glyoxylate cycle (module M00012, partly present):
Step 1: Acetyl-CoA + Oxaloacetate <=> Citrate. Reaction R00351 (gltA, citA, gltA1_1, gltA1_2), as in step 1 of module M00009.
Step 2: Citrate <=> cis-Aconitate. Reaction R01325 (acnA), as in step 2 of module M00009.
Step 3: cis-Aconitate <=> Isocitrate. Reaction R01900 (acnA), as in step 2 of module M00009.
Step 4: Isocitrate <=> Glyoxylate. Isocitrate <=> Succinate + Glyoxylate (R00479, EC 4.1.3.1). Catalysed by isocitrate/methylisocitrate lyase: aceA_1, aceA_2.
Step 5: Acetyl-CoA + Glyoxylate <=> (S)-Malate. (S)-Malate + CoA <=> Acetyl-CoA + H2O + Glyoxylate (R00472, EC 2.3.3.9). Catalysed by malate synthase: glcB (MSAR_39000).
Step 6: (S)-Malate <=> Oxaloacetate. Reaction R00342. No gene is listed for this step.

Trehalose biosynthesis, D-glucose-1P => trehalose (module M00565, partly present):
Step 1: D-Glucose 1-phosphate <=> ADP-glucose. Reaction R00948 (glgC), as in step 3 of module M00854.
Step 2: ADP-glucose <=> Amylose. Reaction R02421. No gene is listed for this step.
Step 3: Amylose <=> Starch. Reaction R02110 (glgB, MSAR_00420), as in step 5 of module M00854.
Step 4: Starch <=> Maltodextrin. Starch + n H2O <=> (n+1) Maltodextrin (R11261, EC 3.2.1.68). Catalysed by isoamylase: glgX_1 (MSAR_17370), glgX_2 (MSAR_43570).
Step 5: Maltodextrin <=> 1-alpha-D-[(1->4)-alpha-D-Glucosyl](n-1)-alpha-D-glucopyranoside (R01824, EC 5.4.99.15). Catalysed by (1->4)-alpha-D-glucan 1-alpha-D-glucosylmutase: treY (MSAR_43580).
Step 6: 1-alpha-D-[(1->4)-alpha-D-Glucosyl](n-1)-alpha-D-glucopyranoside <=> alpha,alpha-Trehalose. 1-alpha-D-[(1->4)-alpha-D-Glucosyl](n-1)-alpha-D-glucopyranoside + H2O <=> alpha,alpha-Trehalose + Maltodextrin (R11256, EC 3.2.1.141). Catalysed by maltooligosyltrehalose trehalohydrolase: treZ (MSAR_43590).

Pantothenate biosynthesis, valine/L-aspartate => pantothenate (module M00119, partly present):
Step 1: L-Valine <=> 3-Methyl-2-oxobutanoic acid. Reaction R01214 (ilvE, MSAR_48110), as in step 5 of module M00019.
Step 2: 3-Methyl-2-oxobutanoic acid <=> 2-Dehydropantoate. 5,10-Methylenetetrahydrofolate + 3-Methyl-2-oxobutanoic acid + H2O <=> Tetrahydrofolate + 2-Dehydropantoate (R01226, EC 2.1.2.11). Catalysed by 3-methyl-2-oxobutanoate hydroxymethyltransferase: panB (MSAR_35440).
Step 3: 2-Dehydropantoate <=> (R)-Pantoate. Reaction R02472. No gene is listed for this step.
Step 4: New starting compound: L-Aspartate <=> beta-Alanine. L-Aspartate <=> beta-Alanine + CO2 (R00489, EC 4.1.1.11, 4.1.1.15). Catalysed by aspartate 1-decarboxylase: panD (MSAR_11350); glutamate decarboxylase: MSAR_06170.
Step 5: (R)-Pantoate + beta-Alanine <=> Pantothenate. ATP + (R)-Pantoate + beta-Alanine <=> AMP + Diphosphate + Pantothenate (R02473, EC 6.3.2.1). Catalysed by pantoate--beta-alanine ligase: panC (MSAR_11360).

Molybdenum cofactor biosynthesis, GTP => molybdenum cofactor (module M00880, partly present):
Step 1: GTP <=> (8S)-3',8-Cyclo-7,8-dihydroguanosine 5'-triphosphate. GTP + S-Adenosyl-L-methionine + Reduced acceptor <=> (8S)-3',8-Cyclo-7,8-dihydroguanosine 5'-triphosphate + 5'-Deoxyadenosine + L-Methionine + Acceptor (R09394, EC 4.1.99.22). Catalysed by GTP 3',8-cyclase: moaA (MSAR_08790).
Step 2: (8S)-3',8-Cyclo-7,8-dihydroguanosine 5'-triphosphate <=> Precursor Z. (8S)-3',8-Cyclo-7,8-dihydroguanosine 5'-triphosphate + H2O <=> Precursor Z + Diphosphate (R11372, EC 4.6.1.17). Catalysed by cyclic pyranopterin monophosphate synthase: moaC2 (MSAR_08840).
Step 3: Precursor Z <=> Molybdopterin. Precursor Z + 2 Thiocarboxy-[sulfur-carrier protein] <=> Molybdopterin + 2 Sulfur-carrier protein (R09395, EC 2.8.1.12). Catalysed by molybdopterin synthase catalytic subunit: moaE (MSAR_08820).
Step 4: Molybdopterin <=> Adenylated molybdopterin. Reaction R09726. No gene is listed for this step.
Step 5: Adenylated molybdopterin <=> Molybdoenzyme molybdenum cofactor. Adenylated molybdopterin + Molybdate <=> Molybdoenzyme molybdenum cofactor + AMP + H2O (R09735, EC 2.10.1.1). Catalysed by molybdopterin molybdotransferase: MSAR_07350, MSAR_22180.

Adenine ribonucleotide degradation, AMP => Urate (module M00958, partly present):
Step 1: AMP <=> IMP. Reaction R00181. No gene is listed for this step.
Step 2: IMP <=> Inosine. IMP + H2O <=> Inosine + Orthophosphate (R01126, EC 3.1.3.5). Catalysed by 5'-nucleotidase: MSAR_31550.
Step 3: From the substrate of step 1: AMP <=> Adenosine. AMP + H2O <=> Adenosine + Orthophosphate (R00183, EC 3.1.3.5). Catalysed by 5'-nucleotidase: MSAR_31550.
Step 4: Adenosine <=> Inosine. Adenosine + H2O <=> Inosine + Ammonia (R01560, EC 3.5.4.4). Catalysed by adenosine deaminase: add (MSAR_04910); purine-nucleoside/S-methyl-5'-thioadenosine phosphorylase / adenosine deaminase: MSAR_36300.
Step 5: Inosine <=> Hypoxanthine. Inosine + Orthophosphate <=> Hypoxanthine + alpha-D-Ribose 1-phosphate (R01863, EC 2.4.2.1). Catalysed by purine-nucleoside phosphorylase: punA (MSAR_04800); purine-nucleoside/S-methyl-5'-thioadenosine phosphorylase / adenosine deaminase: MSAR_36300.
Step 6: Hypoxanthine <=> Xanthine. Reaction R01768 or R01769. No gene is listed for this step.
Step 7: Xanthine <=> Urate. Reaction R02103 or R02107. No gene is listed for this step.

Phenylalanine biosynthesis, chorismate => phenylpyruvate => phenylalanine (module M00024, partly present):
Step 1: Chorismate <=> Prephenate (R01715, EC 5.4.99.5). Catalysed by chorismate mutase: MSAR_07770, MSAR_39700.
Step 2: Prephenate <=> Phenylpyruvate. Prephenate <=> Phenylpyruvate + H2O + CO2 (R01373, EC 4.2.1.51, 4.2.1.91). Catalysed by cyclohexadienyl dehydratase: pheC (MSAR_40480); prephenate dehydratase: pheA (MSAR_13950).
Step 3: Phenylpyruvate <=> L-Phenylalanine. L-Phenylalanine + 2-Oxoglutarate <=> Phenylpyruvate + L-Glutamate (R00694, EC 2.6.1.9). Catalysed by histidinol-phosphate aminotransferase: pat, hisC.

Tyrosine biosynthesis, chorismate => HPP => tyrosine (module M00025, partly present):
Step 1: Chorismate <=> Prephenate. Reaction R01715 (MSAR_07770, MSAR_39700), as in step 1 of module M00024.
Step 2: Prephenate <=> 3-(4-Hydroxyphenyl)pyruvate. Prephenate + NAD+ <=> 3-(4-Hydroxyphenyl)pyruvate + CO2 + NADH + H+ (R01728, EC 1.3.1.12). Catalysed by prephenate dehydrogenase: MSAR_12940.
Step 3: 3-(4-Hydroxyphenyl)pyruvate <=> L-Tyrosine. L-Tyrosine + 2-Oxoglutarate <=> 3-(4-Hydroxyphenyl)pyruvate + L-Glutamate (R00734, EC 2.6.1.9). Catalysed by histidinol-phosphate aminotransferase: pat, hisC.

C1-unit interconversion, prokaryotes (module M00140, partly present):
Step 1: Tetrahydrofolate <=> 5,10-Methylenetetrahydrofolate. 5,10-Methylenetetrahydrofolate + Glycine + H2O <=> Tetrahydrofolate + L-Serine (R00945, EC 2.1.2.1). Catalysed by glycine hydroxymethyltransferase: glyA (MSAR_26780).
Step 2: 5,10-Methylenetetrahydrofolate <=> 5,10-Methenyltetrahydrofolate. 5,10-Methylenetetrahydrofolate + NADP+ <=> 5,10-Methenyltetrahydrofolate + NADPH (R01220, EC 1.5.1.5). Catalysed by methylenetetrahydrofolate dehydrogenase (NADP+) / methenyltetrahydrofolate cyclohydrolase: folD (MSAR_05180).
Step 3: 5,10-Methenyltetrahydrofolate <=> 10-Formyltetrahydrofolate. 5,10-Methenyltetrahydrofolate + H2O <=> 10-Formyltetrahydrofolate + H+ (R01655, EC 3.5.4.9). Catalysed by methylenetetrahydrofolate dehydrogenase (NADP+) / methenyltetrahydrofolate cyclohydrolase: folD.
Step 4: 10-Formyltetrahydrofolate <=> Tetrahydrofolate. Reaction R00943. No gene is listed for this step.

Isoleucine biosynthesis, pyruvate => 2-oxobutanoate (module M00535, partly present):
Step 1: Pyruvate <=> (R)-2-Methylmalate. Reaction R07399. No gene is listed for this step.
Step 2: (R)-2-Methylmalate <=> 2-Methylmaleate. (R)-2-Methylmalate <=> 2-Methylmaleate + H2O (R03896, EC 4.2.1.35). Catalysed by 3-isopropylmalate/(R)-2-methylmalate dehydratase large subunit: leuC; 3-isopropylmalate/(R)-2-methylmalate dehydratase small subunit: leuD.
Step 3: 2-Methylmaleate <=> D-erythro-3-Methylmalate. 2-Methylmaleate + H2O <=> D-erythro-3-Methylmalate (R03898, EC 4.2.1.35). Catalysed by 3-isopropylmalate/(R)-2-methylmalate dehydratase large subunit: leuC; 3-isopropylmalate/(R)-2-methylmalate dehydratase small subunit: leuD.
Step 4: D-erythro-3-Methylmalate <=> 2-Oxobutanoate. 2-Oxobutanoate + CO2 + NADH + H+ <=> D-erythro-3-Methylmalate + NAD+ (R00994, EC 1.1.1.85). Catalysed by 3-isopropylmalate dehydrogenase: leuB.

Thiamine salvage pathway, HMP/HET => TMP (module M00899, partly present):
Step 1: 5-(2-Hydroxyethyl)-4-methylthiazole <=> 4-Methyl-5-(2-phosphooxyethyl)thiazole. Reaction R04448. No gene is listed for this step.
Step 2: New starting compound: 4-Amino-5-hydroxymethyl-2-methylpyrimidine <=> 4-Amino-2-methyl-5-(phosphooxymethyl)pyrimidine. ATP + 4-Amino-5-hydroxymethyl-2-methylpyrimidine <=> ADP + 4-Amino-2-methyl-5-(phosphooxymethyl)pyrimidine (R03471, EC 2.7.1.49). Catalysed by hydroxymethylpyrimidine/phosphomethylpyrimidine kinase: thiD.
Step 3: 4-Amino-2-methyl-5-(phosphooxymethyl)pyrimidine <=> 4-Amino-5-hydroxymethyl-2-methylpyrimidine diphosphate. Reaction R04509 (thiD), as in step 7 of module M00895.
Step 4: 4-Amino-5-hydroxymethyl-2-methylpyrimidine diphosphate + 4-Methyl-5-(2-phosphooxyethyl)thiazole <=> Thiamin monophosphate. 4-Amino-5-hydroxymethyl-2-methylpyrimidine diphosphate + 4-Methyl-5-(2-phosphooxyethyl)thiazole <=> Diphosphate + Thiamin monophosphate (R03223, EC 2.5.1.3). Catalysed by thiamine-phosphate pyrophosphorylase: thiE.

GABA biosynthesis, eukaryotes, putrescine => GABA (module M00135, partly present):
Step 1: Putrescine <=> N-Acetylputrescine. Reaction R01156. No gene is listed for this step.
Step 2: N-Acetylputrescine <=> N4-Acetylaminobutanal. N-Acetylputrescine + H2O + Oxygen <=> N4-Acetylaminobutanal + Ammonia + Hydrogen peroxide (R04025, EC 1.4.3.4). Catalysed by monoamine oxidase: MSAR_02570, MSAR_12820.
Step 3: N4-Acetylaminobutanal <=> 4-Acetamidobutanoate. N4-Acetylaminobutanal + NAD+ + H2O <=> 4-Acetamidobutanoate + NADH + H+ (R05050, EC 1.2.1.3). Catalysed by aldehyde dehydrogenase (NAD+): MSAR_09990, MSAR_17670, MSAR_18700, MSAR_31020, MSAR_38490.
Step 4: 4-Acetamidobutanoate <=> 4-Aminobutanoate. Reaction R01987. No gene is listed for this step.

Glycogen degradation, glycogen => glucose-6P (module M00855, partly present):
Step 1: Starch <=> D-Glucose 1-phosphate. Starch + Orthophosphate <=> Amylose + D-Glucose 1-phosphate (R02111, EC 2.4.1.1). Catalysed by glycogen phosphorylase: glgP (MSAR_30140), MSAR_40380; 4-alpha-glucanotransferase: malQ (MSAR_38700).
Step 2: D-Glucose 1-phosphate <=> D-Glucose 6-phosphate (R08639, EC 5.4.2.2). Catalysed by phosphoglucomutase: pgm.

Guanine ribonucleotide degradation, GMP => Urate (module M00959, partly present):
Step 1: GMP <=> Guanosine. GMP + H2O <=> Guanosine + Orthophosphate (R01227, EC 3.1.3.5). Catalysed by 5'-nucleotidase: MSAR_31550.
Step 2: Guanosine <=> Guanine. Guanosine + Orthophosphate <=> Guanine + alpha-D-Ribose 1-phosphate (R02147, EC 2.4.2.1). Catalysed by purine-nucleoside phosphorylase: punA; purine-nucleoside/S-methyl-5'-thioadenosine phosphorylase / adenosine deaminase: MSAR_36300.
Step 3: Guanine <=> Xanthine. Reaction R01676. No gene is listed for this step.
Step 4: Xanthine <=> Urate. Reaction R02103 or R02107. No gene is listed for this step.

Further reactions:
- (25R)-3alpha,7alpha,12alpha-Trihydroxy-5beta-cholestan-26-oyl-CoA <=> (25S)-3alpha,7alpha,12alpha-Trihydroxy-5beta-cholestan-26-oyl-CoA (R08734, EC 5.1.99.4). Catalysed by alpha-methylacyl-CoA racemase: MSAR_08970, MSAR_27380.
- (25R)-3alpha,7alpha-Dihydroxy-5beta-cholestanoyl-CoA <=> (25S)-3alpha,7alpha-Dihydroxy-5beta-cholestanoyl-CoA (R08739, EC 5.1.99.4). Catalysed by alpha-methylacyl-CoA racemase: MSAR_08970, MSAR_27380.
- Obtusifoliol <=> 4alpha-Methyl-5alpha-ergosta-8,14,24(28)-trien-3beta-ol. Obtusifoliol + 3 [Reduced NADPH---hemoprotein reductase] + 3 Oxygen <=> 4alpha-Methyl-5alpha-ergosta-8,14,24(28)-trien-3beta-ol + Formate + 3 [Oxidized NADPH---hemoprotein reductase] + 4 H2O (R05731, EC 1.14.14.154). Catalysed by sterol 14alpha-demethylase: MSAR_10030.
- 3-Hydroxypropionyl-CoA <=> Propenoyl-CoA. 3-Hydroxypropionyl-CoA <=> Propenoyl-CoA + H2O (R03045, EC 4.2.1.17). Catalysed by enoyl-CoA hydratase: echA17, echA8, MSAR_44060, MSAR_47540; 3-hydroxyacyl-CoA dehydrogenase / enoyl-CoA hydratase / 3-hydroxybutyryl-CoA epimerase: fadB.
- 2-Methylfumaryl-CoA <=> 3-Methylfumaryl-CoA (R09283, EC 5.4.1.3). Catalysed by 2-methylfumaryl-CoA isomerase: MSAR_17300.
- Lanosterol <=> 4,4-Dimethyl-5alpha-cholesta-8,14,24-trien-3beta-ol. Lanosterol + 3 [Reduced NADPH---hemoprotein reductase] + 3 Oxygen <=> 4,4-Dimethyl-5alpha-cholesta-8,14,24-trien-3beta-ol + Formate + 3 [Oxidized NADPH---hemoprotein reductase] + 4 H2O (R05640, EC 1.14.14.154). Catalysed by sterol 14alpha-demethylase: MSAR_10030.
- OPC8-CoA <=> trans-2-Enoyl-OPC8-CoA. OPC8-CoA + FAD <=> trans-2-Enoyl-OPC8-CoA + FADH2 (R07888, EC 1.3.3.6). Catalysed by acyl-CoA oxidase: MSAR_34410.
- 3-Oxo-OPC8-CoA <=> OPC6-CoA. OPC6-CoA + Acetyl-CoA <=> CoA + 3-Oxo-OPC8-CoA (R07891, EC 2.3.1.16). Catalysed by acetyl-CoA acyltransferase: MSAR_10710, fadA6, ltp1, MSAR_27280, MSAR_47240.
- OPC6-CoA <=> trans-2-Enoyl-OPC6-CoA. OPC6-CoA + FAD <=> trans-2-Enoyl-OPC6-CoA + FADH2 (R07892, EC 1.3.3.6). Catalysed by acyl-CoA oxidase: MSAR_34410.
